Lactobacillus rhamnosus strain Lrh24 (Tjmoutinho/Lactobacillus): Peptidoglycan biosynthesis
Organism: Lacticaseibacillus rhamnosus
7 reactions and 5 genes.
The model file names no subsystems; reactions are grouped by the subsystem or pathway that their identifiers have in BiGG, VMH, KEGG or MetaCyc, so a group may be only a fragment of its pathway.

reaction | equation | compartment | EC | gene rule | PMID
rxn02009_c: UDP-N-acetylmuramoyl-L-alanyl-D-glutamate:L-lysine gamma-ligase (ADP-forming) | ATP + L-Lysine + UDP-N-acetylmuramoyl-L-alanyl-D-glutamate <=> ADP + Phosphate + H+ + UDP-N-acetylmuramoyl-L-alanyl-D-glutamyl-L-lysine | cytosol | 6.3.2.7 | 47715_._162_._peg_._1540 | -
rxn03901_c: Undecaprenyl-diphosphate phosphohydrolase | H2O + Bactoprenyl diphosphate => Phosphate + 2 H+ + Undecaprenylphosphate | cytosol | 3.6.1.27 | 47715_._162_._peg_._720 | -
rxn03903_c: UDPMurAc(oyl-L-Ala-D-gamma-Glu-L-Lys-D-Ala-D-Ala):undecaprenyl-phosphate phospho-N-acetylmuramoyl-pentapeptide-transferase | Undecaprenylphosphate + UDPMurAc(oyl-L-Ala-D-gamma-Glu-L-Lys-D-Ala-D-Ala) <=> UMP + MurAc(oyl-L-Ala-D-gamma-Glu-L-Lys-D-Ala-D-Ala)-diphospho- undecaprenol | cytosol | 2.7.8.13 | 47715_._162_._peg_._679 | -
rxn03904_c: UDP-N-acetylmuramoyl-L-alanyl-gamma-D-glutamyl-meso-2,6-diaminopimeloyl-D-alanyl-D-alanine:undecaprenyl-phosphate phospho-N-acetylmuramoyl-pentapeptide-transferase | Undecaprenylphosphate + UDP-N-acetylmuramoyl-L-alanyl-D-glutamyl-6-carboxy-L-lysyl-D-alanyl- D-alanine <=> UMP + Undecaprenyl-diphospho-N-acetylmuramoyl-L-alanyl-D-glutamyl-meso-2-6-diaminopimeloyl-D-alanyl-D-alanine | cytosol | 2.7.8.13 | 47715_._162_._peg_._679 | -
rxn03408_c: UDP-N-acetyl-D-glucosamine:undecaprenyl-diphospho-N-acetylmuramoyl-L-alanyl-gamma-D-glutamyl-meso-2,6-diaminopimeloyl-D-alanyl-D-alanine 4-beta-N-acetylglucosaminlytransferase | UDP-N-acetylglucosamine + Undecaprenyl-diphospho-N-acetylmuramoyl-L-alanyl-D-glutamyl-meso-2-6-diaminopimeloyl-D-alanyl-D-alanine <=> UDP + Undecaprenyl-diphospho-N-acetylmuramoyl--N-acetylglucosamine-L-ala-D-glu-meso-2-6-diaminopimeloyl-D-ala-D-ala | cytosol | 2.4.1.227 | 47715_._162_._peg_._681 | -
rxn03933_c: UDP-N-acetyl-D-glucosamine:N-acetyl-alpha-D-muramyl(oyl-L-Ala-gamma-D-Glu-L-Lys-D-Ala-D-Ala)-diphosphoundecaprenol 4-beta-N-acetylglucosaminlytransferase | UDP-N-acetylglucosamine + MurAc(oyl-L-Ala-D-gamma-Glu-L-Lys-D-Ala-D-Ala)-diphospho- undecaprenol <=> UDP + Undecaprenyl-diphospho-N-acetylmuramoyl-(N-acetylglucosamine)-L-alanyl-gamma-D-glutamyl-L-lysyl-D-alanyl-D-alanine | cytosol | 2.4.1.227 | 47715_._162_._peg_._681 | -
rxn03407_c: Undecaprenyl-diphospho-N-acetylmuramoyl-(N-acetylglucosamine)-L-alanyl-gamma-D-glutamyl-L-lysyl-D-alanyl-D-alanine:ammonia ligase (ADP-forming) | ATP + NH3 + Undecaprenyl-diphospho-N-acetylmuramoyl-(N-acetylglucosamine)-L-alanyl-gamma-D-glutamyl-L-lysyl-D-alanyl-D-alanine => ADP + Phosphate + H+ + Undecaprenyl-diphospho-N-acetylmuramoyl-(N-acetylglucosamine)-L-alanyl-D-isoglutaminyl-L-lysyl-D-alanyl-D-alanine | cytosol | 6.3.5.- | 47715_._162_._peg_._298 | -